One subsystem of Clostridium difficile 630 (csbl/Jenior_CdifficileGENRE_2021), a genome-scale metabolic model of Clostridioides difficile 630: 6 reactions and 5 genes.
The model file names no subsystems; reactions are grouped by the subsystem or pathway that their identifiers have in BiGG, VMH, KEGG or MetaCyc, so a group may be only a fragment of its pathway.

reaction | equation | compartment | EC | gene rule | PMID
ATP:pantothenate 4-phosphotransferase | H2O [cytosol] + ATP [cytosol] + PAN [extracellular] => ADP [cytosol] + Phosphate [cytosol] + H+ [cytosol] + PAN [cytosol] | several | - | 272563.8.peg.164 | -
ATP:pantothenate 4'-phosphotransferase | ATP + PAN => ADP + H+ + 4-phosphopantothenate | cytosol | 2.7.1.33 | 272563.8.peg.3725 | -
(R)-4'-Phosphopantothenate:L-cysteine ligase | ATP + L-Cysteine + 4-phosphopantothenate => PPi + AMP + 2 H+ + (R)-4'-Phosphopantothenoyl-L-cysteine | cytosol | 6.3.2.5, 6.3.2.51 | 272563.8.peg.2711 | -
N-[(R)-4'-Phosphopantothenoyl]-L-cysteine carboxy-lyase | H+ + (R)-4'-Phosphopantothenoyl-L-cysteine => CO2 + Phosphopantetheine | cytosol | 4.1.1.36 | 272563.8.peg.2711 and 272563.8.peg.2711 | -
ATP:pantetheine-4'-phosphate adenylyltransferase | ATP + Phosphopantetheine => PPi + Dephospho-CoA | cytosol | 2.7.7.3 | 272563.8.peg.2680 | -
ATP:dephospho-CoA 3'-phosphotransferase | ATP + Dephospho-CoA => ADP + CoA + H+ | cytosol | 2.7.1.24 | 272563.8.peg.1186 | -

Subsystem: Pantothenate and CoA biosynthesis